A KEGG organism pathway
Organism: Pseudomonas putida DLL-E4 (Prokaryotes > Bacteria > other Gammaproteobacteria > Pseudomonas)
Genes are placed on KEGG's reference pathway by orthology. The organism may not use every step.

Reaction sequence 1
(1) Acetyl-CoA + Oxaloacetate <=> Citrate. Citrate + CoA <=> Acetyl-CoA + H2O + Oxaloacetate (R00351, EC 2.3.3.1, 2.3.3.5). Catalysed by citrate synthase: DW66_4038; 2-methylcitrate synthase: DW66_2168.
(2) Citrate <=> Isocitrate. Citrate <=> cis-Aconitate + H2O (R01325, EC 4.2.1.3). Catalysed by aconitate hydratase: DW66_1968; aconitate hydratase 2 / 2-methylisocitrate dehydratase: DW66_2174, DW66_2650. Then: Isocitrate <=> cis-Aconitate + H2O (R01900, EC 4.2.1.3). Catalysed by aconitate hydratase: DW66_1968; aconitate hydratase 2 / 2-methylisocitrate dehydratase: DW66_2174, DW66_2650. Alternatively: Citrate <=> Isocitrate (R01324, EC 4.2.1.3). Catalysed by aconitate hydratase: DW66_1968; aconitate hydratase 2 / 2-methylisocitrate dehydratase: DW66_2174, DW66_2650.
(3) Isocitrate => 2-Oxoglutarate. Isocitrate + NADP+ <=> Oxalosuccinate + NADPH + H+ (R01899, EC 1.1.1.42). Catalysed by isocitrate dehydrogenase: DW66_3868, DW66_3869. Then: Oxalosuccinate <=> 2-Oxoglutarate + CO2 (R00268, EC 1.1.1.42). Catalysed by isocitrate dehydrogenase: DW66_3868, DW66_3869. Alternatively: Isocitrate + NADP+ <=> 2-Oxoglutarate + CO2 + NADPH + H+ (R00267, EC 1.1.1.42). Catalysed by isocitrate dehydrogenase: DW66_3868, DW66_3869.
(4) 2-Oxoglutarate + Enzyme N6-(lipoyl)lysine => [Dihydrolipoyllysine-residue succinyltransferase] S-succinyldihydrolipoyllysine. 2-Oxoglutarate + Thiamin diphosphate <=> 3-Carboxy-1-hydroxypropyl-ThPP + CO2 (R00621, EC 1.2.4.2). Catalysed by 2-oxoglutarate dehydrogenase E1 component: DW66_4033. Then: 3-Carboxy-1-hydroxypropyl-ThPP + Enzyme N6-(lipoyl)lysine <=> [Dihydrolipoyllysine-residue succinyltransferase] S-succinyldihydrolipoyllysine + Thiamin diphosphate (R03316, EC 1.2.4.2). Catalysed by 2-oxoglutarate dehydrogenase E1 component: DW66_4033. Alternatively: 2-Oxoglutarate + Enzyme N6-(lipoyl)lysine <=> [Dihydrolipoyllysine-residue succinyltransferase] S-succinyldihydrolipoyllysine + CO2 (R01700, EC 1.2.4.2). Catalysed by 2-oxoglutarate dehydrogenase E1 component: DW66_4033.
(5) [Dihydrolipoyllysine-residue succinyltransferase] S-succinyldihydrolipoyllysine <=> Succinyl-CoA + Enzyme N6-(dihydrolipoyl)lysine. Succinyl-CoA + Enzyme N6-(dihydrolipoyl)lysine <=> CoA + [Dihydrolipoyllysine-residue succinyltransferase] S-succinyldihydrolipoyllysine (R02570, EC 2.3.1.61). Catalysed by 2-oxoglutarate dehydrogenase E2 component (dihydrolipoamide succinyltransferase): DW66_4032.
(6) Enzyme N6-(dihydrolipoyl)lysine <=> Enzyme N6-(lipoyl)lysine. Enzyme N6-(dihydrolipoyl)lysine + NAD+ <=> Enzyme N6-(lipoyl)lysine + NADH + H+ (R07618, EC 1.8.1.4). Catalysed by dihydrolipoyl dehydrogenase: DW66_4031, DW66_4241, DW66_5788.
(7) Succinyl-CoA <=> Succinate. ATP + Succinate + CoA <=> ADP + Orthophosphate + Succinyl-CoA (R00405, EC 6.2.1.5). Catalysed by succinyl-CoA synthetase alpha subunit: DW66_4029; succinyl-CoA synthetase beta subunit: DW66_4030. Alternatively: Succinyl-CoA + Acetate <=> Acetyl-CoA + Succinate (R10343, EC 2.8.3.18). Catalysed by succinyl-CoA:acetate CoA-transferase: DW66_0131.
(8) Succinate <=> Fumarate. Quinone + Succinate <=> Hydroquinone + Fumarate (R02164, EC 1.3.5.1). Catalysed by succinate dehydrogenase flavoprotein subunit: DW66_4035; succinate dehydrogenase iron-sulfur subunit: DW66_4034; succinate dehydrogenase cytochrome b subunit: DW66_4037; succinate dehydrogenase membrane anchor subunit: DW66_4036.
(9) Fumarate <=> (S)-Malate. (S)-Malate <=> Fumarate + H2O (R01082, EC 4.2.1.2). Catalysed by fumarate hydratase, class I: DW66_4684; fumarate hydratase, class II: DW66_0937, DW66_1685.
(10) (S)-Malate => Oxaloacetate. (S)-Malate + NAD+ <=> Oxaloacetate + NADH + H+ (R00342, EC 1.1.1.37). Catalysed by malate dehydrogenase: DW66_0662. Alternatively: (S)-Malate + Quinone <=> Oxaloacetate + Hydroquinone (R00361, EC 1.1.5.4). Catalysed by malate dehydrogenase (quinone): DW66_0770, DW66_0836, DW66_1977, DW66_3257, DW66_4411.

Reaction sequence 2
(1) Pyruvate + Thiamin diphosphate => 2-(alpha-Hydroxyethyl)thiamine diphosphate. Pyruvate + Thiamin diphosphate <=> 2-(alpha-Hydroxyethyl)thiamine diphosphate + CO2 (R00014, EC 1.2.4.1). Catalysed by pyruvate dehydrogenase E1 component: DW66_0346.
(2) 2-(alpha-Hydroxyethyl)thiamine diphosphate + Enzyme N6-(lipoyl)lysine <=> [Dihydrolipoyllysine-residue acetyltransferase] S-acetyldihydrolipoyllysine + Thiamin diphosphate (R03270, EC 1.2.4.1). Catalysed by pyruvate dehydrogenase E1 component: DW66_0346.
(3) [Dihydrolipoyllysine-residue acetyltransferase] S-acetyldihydrolipoyllysine <=> Acetyl-CoA + Enzyme N6-(dihydrolipoyl)lysine. Acetyl-CoA + Enzyme N6-(dihydrolipoyl)lysine <=> CoA + [Dihydrolipoyllysine-residue acetyltransferase] S-acetyldihydrolipoyllysine (R02569, EC 2.3.1.12). Catalysed by pyruvate dehydrogenase E2 component (dihydrolipoyllysine-residue acetyltransferase): DW66_0345, DW66_0568.
- Alternative to steps 1-3: Pyruvate => Acetyl-CoA. Pyruvate + CoA + NAD+ <=> Acetyl-CoA + CO2 + NADH + H+ (R00209, EC 1.2.1.104). Catalysed by pyruvate dehydrogenase E1 component: DW66_0346; dihydrolipoyl dehydrogenase: DW66_4031, DW66_4241, DW66_5788; pyruvate dehydrogenase E2 component (dihydrolipoyllysine-residue acetyltransferase): DW66_0345, DW66_0568.
(4) Enzyme N6-(dihydrolipoyl)lysine <=> Enzyme N6-(lipoyl)lysine. Reaction R07618 (DW66_4031, DW66_4241, DW66_5788), as in step 6 of reaction sequence 1.

Further reactions
- Oxaloacetate => Phosphoenolpyruvate. ATP + Oxaloacetate <=> ADP + Phosphoenolpyruvate + CO2 (R00341, EC 4.1.1.49). Catalysed by phosphoenolpyruvate carboxykinase (ATP): DW66_0257.
- Pyruvate => Oxaloacetate. ATP + Pyruvate + HCO3- <=> ADP + Orthophosphate + Oxaloacetate (R00344, EC 6.4.1.1). Catalysed by pyruvate carboxylase subunit A: DW66_5767; pyruvate carboxylase subunit B: DW66_5766.

Compounds on the reference map, across all species
Pyruvate; Acetyl-CoA; 2-Oxoglutarate; Oxaloacetate; Succinate; Thiamin diphosphate; Phosphoenolpyruvate; Succinyl-CoA; Fumarate; (S)-Malate; Citrate; Isocitrate; cis-Aconitate; 2-(alpha-Hydroxyethyl)thiamine diphosphate; Oxalosuccinate; 3-Carboxy-1-hydroxypropyl-ThPP; Enzyme N6-(lipoyl)lysine; Enzyme N6-(dihydrolipoyl)lysine; [Dihydrolipoyllysine-residue succinyltransferase] S-succinyldihydrolipoyllysine; [Dihydrolipoyllysine-residue acetyltransferase] S-acetyldihydrolipoyllysine

This pathway is Citrate cycle (TCA cycle) - Pseudomonas putida DLL-E4.
KEGG pathway ppud00020
Class: Metabolism > Carbohydrate metabolism

The citrate cycle (TCA cycle, Krebs cycle) is an important aerobic pathway for the final steps of the oxidation of carbohydrates and fatty acids. The cycle starts with acetyl-CoA, the activated form of acetate, derived from glycolysis and pyruvate oxidation for carbohydrates and from beta oxidation of fatty acids. The two-carbon acetyl group in acetyl-CoA is transferred to the four-carbon compound of oxaloacetate to form the six-carbon compound of citrate. In a series of reactions two carbons in citrate are oxidized to CO2 and the reaction pathway supplies NADH for use in the oxidative phosphorylation and other metabolic processes. The pathway also supplies important precursor metabolites including 2-oxoglutarate. At the end of the cycle the remaining four-carbon part is transformed back to oxaloacetate. According to the genome sequence data, many organisms seem to lack genes for the full cycle, but contain genes for specific segments.

Modules complete in this genome
- Citrate cycle, first carbon oxidation, oxaloacetate => 2-oxoglutarate (M00010)
- Citrate cycle, second carbon oxidation, 2-oxoglutarate => oxaloacetate (M00011)
- Gluconeogenesis, oxaloacetate => fructose-6P (M00003)
- Citrate cycle (TCA cycle, Krebs cycle) (M00009)
- Pyruvate oxidation, pyruvate => acetyl-CoA (M00307)
- Methylcitrate cycle (M00982)

Related pathways
- Glycolysis / Gluconeogenesis; Ascorbate and aldarate metabolism; Fatty acid biosynthesis; Fatty acid degradation; Oxidative phosphorylation; Arginine biosynthesis; Alanine, aspartate and glutamate metabolism; Valine, leucine and isoleucine degradation; Tyrosine metabolism; D-Amino acid metabolism; Glyoxylate and dicarboxylate metabolism
